S-adenosyl-L-methionine cycle II in Klebsiella oxytoca
Subsystem of Klebsiella_oxytoca_Metacyc (JunGeng/Microbiota-D3), a genome-scale metabolic model of Klebsiella oxytoca. It holds 3 reactions and 3 genes.

- S-adenosyl-L-homocysteine + H2O -> adenosine + L-homocysteine in the system. S-adenosylhomocysteine hydrolase;adenosylhomocysteinase (EC 3.3.1.1), encoded by WP_047723377.1.
- 5-methyltetrahydropteroyl tri-L-glutamate + L-homocysteine <-> tetrahydropteroyl tri-L-glutamate + L-methionine in the system. cobalamin-independent homocysteine transmethylase;cobalamin-independent methionine synthase;5-methyltetrahydropteroyltriglutamate:homocysteine S-methyltransferase;homocysteine methyltransferase (EC 2.1.1.14), encoded by WP_047722753.1.
- ATP + L-methionine + H2O -> diphosphate + phosphate + S-Adenosyl-L-methionine in the system. methionine adenosyltransferase;S-adenosylmethionine synthetase;S-adenosylmethionine synthase (EC 2.5.1.6), encoded by WP_014226830.1.